A KEGG organism pathway
Organism: Acinetobacter sp. NCu2D-2 (Prokaryotes > Bacteria > other Gammaproteobacteria > Acinetobacter)
The steps and any description are KEGG's general ones. This genome's genes are matched to them by orthology.

Reactions:
* 3-Fluorocatechol => 2-Fluoro-cis,cis-muconate. 3-Fluorocatechol + Oxygen <=> 2-Fluoro-cis,cis-muconate (R08114, EC 1.13.11.1). Catalysed by catechol 1,2-dioxygenase: A3K93_14170.
* 4-Fluorocatechol => 3-Fluoro-cis,cis-muconate. 4-Fluorocatechol + Oxygen <=> 3-Fluoro-cis,cis-muconate (R08115, EC 1.13.11.1). Catalysed by catechol 1,2-dioxygenase: A3K93_14170.
* 3-Fluoro-cis,cis-muconate <=> 4-Fluoromuconolactone (R08116, EC 5.5.1.1). Catalysed by muconate cycloisomerase: A3K93_14180.

Name of this pathway: Fluorobenzoate degradation - Acinetobacter sp. NCu2D-2
KEGG pathway aciu00364
Class: Metabolism > Xenobiotics biodegradation and metabolism
